1224745.3.PATRIC.KEGGprot.bhi (csbl/cdifficile_diet_interactions): Glycerophospholipid metabolism
Organism: an organism or community that the file does not name
14 reactions and 21 genes.
The model file names no subsystems; reactions are grouped by the subsystem or pathway that their identifiers have in BiGG, VMH, KEGG or MetaCyc, so a group may be only a fragment of its pathway.
Gene identifiers with a prefix, such as cdf:CD630_16660, appear to be sequence matches in KEGG and can belong to other species.

- Glycerophosphoethanolamine + H2O => H+ + Glycerol-3-phosphate + Aminoethanol in the cytosol. Glycerophosphodiester phosphodiesterase (Glycerophosphoethanolamine) (EC 3.1.4.2, 3.1.4.46), encoded by cdf:CD630_16660 or cdf:CD630_14020 or bcf:bcf_13095 or mana:MAMMFC1_04217.
- Glycerol-3-phosphate + NAD <=> NADH + H+ + Glycerone-phosphate in the cytosol. 1.1.1.8-RXN (EC 1.1.1.94), encoded by pdc:CDIF630_02884.
- NADP + Glycerol-3-phosphate <=> NADPH + H+ + Glycerone-phosphate in the cytosol. Glycerol-3-Phosphate Dehydrogenase (Nad(P)+)-(Nadp) (EC 1.1.1.94), encoded by pdc:CDIF630_02884.
- CDP-diacylglycerol + Glycerol-3-phosphate <=> Phosphatidylglycerophosphate + CMP + H+ in the cytosol. CDPdiacylglycerol:sn-glycerol-3-phosphate 3-phosphatidyltransferase (EC 2.7.8.5), encoded by hru:Halru_2656 or cdf:CD630_13270.
- H2O + Phosphatidylglycerophosphate <=> Phosphate + Phosphatidylglycerol in the cytosol. Phosphatidylglycerophosphate phosphohydrolase (EC 3.1.3.27), encoded by pib:BBD41_25135.
- 2 Phosphatidylglycerol <=> Glycerol + Cardiolipin in the cytosol. cardiolipin synthase (EC 2.7.8.-), encoded by xph:XppCFBP6546_13635 or cdf:CD630_34040 or anr:Ana3638_18280 or cdc:CD196_0205 or caba:SBC2_45820.
- CDP-diacylglycerol + Phosphatidylglycerol <=> Cardiolipin + CMP + H+ in the cytosol. Cdp-Diacylglycerol:Phosphatidylglycerol 3-Phosphatidyltransferase (EC 2.7.8.-), encoded by cdc:CD196_0441.
- CTP + Glycerol-3-phosphate <=> CDPglycerol + PPi in the cytosol. CTP:sn-glycerol-3-phosphate cytidylyltransferase (EC 2.7.7.39), no gene assigned.
- Aminoethanol => NH3 + Acetaldehyde in the cytosol. Ethanolamine Ammonia-Lyase (Acetaldehyde-Forming) (EC 4.3.1.7), encoded by cdc:CD196_1787 or cdf:CD630_19140 or cdf:CD630_19130.
- Phosphatidylethanolamine + H2O <=> 1,2-diacyl-sn-glycerol 3-phosphate + H+ + Aminoethanol in the cytosol. Phosphatidylethanolamine phosphatidohydrolase (EC 3.1.4.4), encoded by dex:HWD60_04795.
- Lecithin + H2O <=> H+ + Choline + 1,2-diacyl-sn-glycerol 3-phosphate in the cytosol. Phosphatidylcholine phosphatidohydrolase (EC 3.1.4.4), encoded by dex:HWD60_04795.
- CTP + 1,2-diacyl-sn-glycerol 3-phosphate <=> PPi + CDP-diacylglycerol in the cytosol. CTP:phosphatidate cytidyltransferase (EC 2.7.7.41), encoded by cdf:CD630_21350.
- Glycerophosphocholine + H2O => Choline + H+ + Glycerol-3-phosphate in the cytosol. Sn-Glycero-3-Phosphocholine Glycerophosphohydrolase (EC 3.1.4.2, 3.1.4.46), encoded by cdf:CD630_16660 or cdf:CD630_14020 or bcf:bcf_13095 or mana:MAMMFC1_04217.
- ps_BS + H+ <=> CO2 + Phosphatidylethanolamine in the cytosol. Phsophatidyl-L-serine carboxy-lyase (EC 4.1.1.65), encoded by lbj:LBJ_1632 or lbl:LBL_1850.

Genes: xph:XppCFBP6546_13635, cdf:CD630_34040, anr:Ana3638_18280, cdc:CD196_0205, caba:SBC2_45820, cdc:CD196_1787, cdf:CD630_19140, cdf:CD630_19130, pdc:CDIF630_02884, cdf:CD630_16660, cdf:CD630_14020, bcf:bcf_13095, mana:MAMMFC1_04217, dex:HWD60_04795, hru:Halru_2656, cdf:CD630_13270, lbj:LBJ_1632, lbl:LBL_1850, cdc:CD196_0441, pib:BBD41_25135, cdf:CD630_21350